One subsystem of Oxford Tomato Core Model (nadinetoepfer/mmon-gcm), a genome-scale metabolic model of an organism or community that the file does not name: 4 reactions.

reaction | equation | compartment | EC | gene rule | PMID
PHOSPHOGLUCMUT-RXN:|Phosphoglucomutase| | GLC-1-P ⇌ GLC-6-P | plastid | 5.4.2.2 | - | -
PHOSPHOGLUCMUT-RXN:|Phosphoglucomutase| | GLC-1-P ⇌ GLC-6-P | cytoplasm | 5.4.2.2 | - | -
GLUCOKIN-RXN:Glucokinase | 0.65 ATP + beta-D-Glucose + 0.35 aATP → GLC-6-P + 0.85 H+ + 0.5 aADP + 0.5 ADP | cytoplasm | 2.7.1.2 | - | -
GLUCOKIN-RXN:Glucokinase | 0.1 aATP + 0.9 ATP + beta-D-Glucose → 0.9 H+ + 0.8 ADP + 0.2 aADP + GLC-6-P | plastid | 2.7.1.2 | - | -

Subsystem: glycogen degradation I